Biosynthesis of nucleotide sugars - Squalius cephalus (European chub)
KEGG pathway scep01250
Organism: Squalius cephalus (European chub)
The steps and any description are KEGG's general ones. This genome's genes are matched to them by orthology.
Only part of this genome's gene assignments is listed here.
Class: Pathway map

[UDP-Glc biosynthesis, Glc => UDP-Glc (module M00549, complete in this genome)]
Step 1: alpha-D-Glucose => alpha-D-Glucose 6-phosphate. ATP + alpha-D-Glucose <=> ADP + alpha-D-Glucose 6-phosphate (R01786, EC 2.7.1.1). Catalysed by hexokinase: hkdc1 (307148839), hk1 (307148841), hk2 (307158965).
Step 2: alpha-D-Glucose 6-phosphate => D-Glucose 1-phosphate. D-Glucose 1-phosphate <=> alpha-D-Glucose 6-phosphate (R00959, EC 5.4.2.2). Catalysed by phosphoglucomutase: LOC307160860 (307160860), pgm1 (307165873).
Step 3: D-Glucose 1-phosphate => UDP-glucose. Reaction R00289.

[GDP-Man biosynthesis, Man => GDP-Man (module M01015, complete in this genome)]
Step 1: D-Mannose => D-Mannose 6-phosphate. ATP + D-Mannose <=> ADP + D-Mannose 6-phosphate (R01326, EC 2.7.1.1). Catalysed by hexokinase: hkdc1, hk1, hk2.
Step 2: D-Mannose 6-phosphate <=> D-Mannose 1-phosphate (R01818, EC 5.4.2.8). Catalysed by phosphomannomutase: pmm2 (307148288), pmm1 (307164775).
Step 3: D-Mannose 1-phosphate => GDP-mannose. Reaction R00885.

[Further reactions]
UDP-N-acetyl-alpha-D-glucosamine => N-Acetyl-D-mannosamine. UDP-N-acetyl-alpha-D-glucosamine + H2O <=> N-Acetyl-D-mannosamine + UDP (R00414, EC 3.2.1.183). Catalysed by bifunctional UDP-N-acetylglucosamine 2-epimerase / N-acetylmannosamine kinase: gne (307153173).
N-Acetyl-D-mannosamine => N-Acetyl-D-mannosamine 6-phosphate. ATP + N-Acetyl-D-mannosamine <=> ADP + N-Acetyl-D-mannosamine 6-phosphate (R02705, EC 2.7.1.60). Catalysed by bifunctional UDP-N-acetylglucosamine 2-epimerase / N-acetylmannosamine kinase: gne.
CMP-N-acetylneuraminate <=> CMP-N-glycoloylneuraminate. CMP-N-acetylneuraminate + 2 Ferrocytochrome b5 + Oxygen + 2 H+ <=> CMP-N-glycoloylneuraminate + 2 Ferricytochrome b5 + H2O (R01115, EC 1.14.18.2). Catalysed by CMP-N-acetylneuraminate monooxygenase: LOC307157964 (307157964), LOC307157966 (307157966).
N-Acetyl-alpha-D-glucosamine 1-phosphate => UDP-N-acetyl-alpha-D-glucosamine. UTP + N-Acetyl-alpha-D-glucosamine 1-phosphate <=> Diphosphate + UDP-N-acetyl-alpha-D-glucosamine (R00416, EC 2.7.7.23). Catalysed by UDP-N-acetylglucosamine/UDP-N-acetylgalactosamine diphosphorylase: uap1l1 (307158769), uap1 (307166446).
GDP-mannose => GDP-4-dehydro-6-deoxy-D-mannose. GDP-mannose <=> GDP-4-dehydro-6-deoxy-D-mannose + H2O (R00888, EC 4.2.1.47). Catalysed by GDPmannose 4,6-dehydratase: gmds (307168477).
N-Acetyl-alpha-D-galactosamine 1-phosphate => UDP-N-acetyl-D-galactosamine. UTP + N-Acetyl-alpha-D-galactosamine 1-phosphate <=> Diphosphate + UDP-N-acetyl-D-galactosamine (R10183, EC 2.7.7.83). Catalysed by UDP-N-acetylglucosamine/UDP-N-acetylgalactosamine diphosphorylase: uap1l1, uap1.
UDP-glucose => UDP-glucuronate. UDP-glucose + H2O + 2 NAD+ <=> UDP-glucuronate + 2 NADH + 2 H+ (R00286, EC 1.1.1.22). Catalysed by UDPglucose 6-dehydrogenase: ugdh (307149639).
UDP-glucose <=> UDP-alpha-D-galactose (R00291, EC 5.1.3.2). Catalysed by UDP-glucose 4-epimerase: gale (307148479).
L-Fucose 1-phosphate => GDP-L-fucose. GTP + L-Fucose 1-phosphate <=> Diphosphate + GDP-L-fucose (R01951, EC 2.7.7.30). Catalysed by fucose-1-phosphate guanylyltransferase: fpgt (307174291).
D-Fructose => D-Fructose 6-phosphate. ATP + D-Fructose <=> ADP + D-Fructose 6-phosphate (R00760, EC 2.7.1.1). Catalysed by hexokinase: hkdc1, hk1, hk2.
D-Glucosamine => D-Glucosamine 6-phosphate. ATP + D-Glucosamine <=> ADP + D-Glucosamine 6-phosphate (R01961, EC 2.7.1.1). Catalysed by hexokinase: hkdc1, hk1, hk2.

[Modules complete in this genome]
UDP-Glc biosynthesis, Glc => UDP-Glc (M00549)
UDP-GlcNAc biosynthesis, GlcNAc => UDP-GlcNAc (M01003)
GDP-Man biosynthesis, Man => GDP-Man (M01015)
GDP-Man biosynthesis, Fru-6P => GDP-Man (M01000)
